# Cardiolipin Biosynthesis CL(16:0/18:0/18:2(9Z,11Z)/19:0) (SMP0693613)

Organism: Rattus norvegicus
Category: Metabolite Pathway / Metabolic
Propagated by homology from SMP0238070

## Summary
Cardiolipin (CL) is an important component of the inner mitochondrial membrane where it constitutes about 20% of the total lipid composition. It is essential for the optimal function of numerous enzymes that are involved in mitochondrial energy metabolism (Wikipedia). Cardiolipin biosynthesis occurs mainly in the mitochondria, but there also exists an alternative synthesis route for CDP-diacylglycerol that takes place in the endoplasmic reticulum. This second route may supplement this pathway. All membrane-localized enzymes are coloured dark green in the image. First, dihydroxyacetone phosphate (or glycerone phosphate) from glycolysis is used by the cytosolic enzyme glycerol-3-phosphate dehydrogenase [NAD(+)] to synthesize sn-glycerol 3-phosphate. Second, the mitochondrial outer membrane enzyme glycerol-3-phosphate acyltransferase esterifies an acyl-group to the sn-1 position of sn-glycerol 3-phosphate to form 1-acyl-sn-glycerol 3-phosphate (lysophosphatidic acid or LPA). Third, the enzyme 1-acyl-sn-glycerol-3-phosphate acyltransferase converts LPA into phosphatidic acid (PA or 1,2-diacyl-sn-glycerol 3-phosphate) by esterifying an acyl-group to the sn-2 position of the glycerol backbone. PA is then transferred to the inner mitochondrial membrane to continue cardiolipin synthesis. Fourth, magnesium-dependent phosphatidate cytidylyltransferase catalyzes the conversion of PA into CDP-diacylglycerol. Fifth, CDP-diacylglycerol--glycerol-3-phosphate 3-phosphatidyltransferase synthesizes phosphatidylglycerophosphate (PGP). Sixth, phosphatidylglycerophosphatase and protein-tyrosine phosphatase dephosphorylates PGP to form phosphatidylglycerol (PG). Last, cardiolipin synthase catalyzes the synthesis of cardiolipin by transferring a phosphatidyl group from a second CDP-diacylglycerol to PG. It requires a divalent metal cation cofactor.

## References
PMID 15057822, PMID 22673903, PMID 15489334, PMID 15632090